Lysine biosynthesis in Rhodococcus aetherivorans
Subsystem of KBase model GCF_000982715.1, a genome-scale metabolic model of Rhodococcus aetherivorans. It holds 8 reactions and 5 genes.
The model file names no subsystems; reactions are grouped by the subsystem or pathway that their identifiers have in BiGG, VMH, KEGG or MetaCyc, so a group may be only a fragment of its pathway.

1. rxn03012 (rxn03012_c0), EC 3.5.99.-
   L-2-Amino-6-oxopimelate -> H2O + H+ + tetrahydrodipicolinate  (cytosol)
   KEGG R04336

2. Succinyl-CoA:2,3,4,5-tetrahydropyridine-2,6-dicarboxylate N-succinyltransferase (rxn03031_c0), EC 2.3.1.117
   CoA + N-Succinyl-L-2-amino-6-oxopimelate -> H2O + Succinyl-CoA + tetrahydrodipicolinate  (cytosol)
   Genes: AAT18_RS08335
   KEGG R04365

3. N-Succinyl-LL-2,6-diaminoheptanedioate amidohydrolase (rxn01973_c0), EC 3.5.1.18
   H2O + N-Succinyl-L-2,6-diaminopimelate <-> Succinate + LL-2,6-Diaminopimelate  (cytosol)
   Genes: AAT18_RS08340
   KEGG R02734

4. LL-2,6-Diaminoheptanedioate 2-epimerase (rxn01974_c0), EC 5.1.1.7
   LL-2,6-Diaminopimelate <-> meso-2,6-Diaminopimelate  (cytosol)
   Genes: AAT18_RS11935
   KEGG R02735

5. UDP-N-acetylmuramoyl-L-alanyl-D-glutamate:(L)-meso-2,6-diaminoheptanedioate gamma-ligase (ADP-forming) (rxn02011_c0), EC 6.3.2.13
   ATP + meso-2,6-Diaminopimelate + UDP-N-acetylmuramoyl-L-alanyl-D-glutamate -> ADP + Phosphate + H+ + UDP-N-acetylmuramoyl-L-alanyl-D-gamma-glutamyl-meso-2-6-diaminopimelate  (cytosol)
   Genes: AAT18_RS15325
   KEGG R02788

6. UDP-N-acetylmuramoyl-L-alanyl-D-glutamyl-meso-2,6-diaminoheptanedioate:D-alanyl-D-alanine ligase(ADP-forming) (rxn03164_c0), EC 6.3.2.10, 6.3.2.15
   ATP + Ala-Ala + UDP-N-acetylmuramoyl-L-alanyl-D-gamma-glutamyl-meso-2-6-diaminopimelate -> ADP + Phosphate + H+ + UDP-N-acetylmuramoyl-L-alanyl-D-glutamyl-6-carboxy-L-lysyl-D-alanyl- D-alanine  (cytosol)
   KEGG R04617

7. meso-2,6-diaminoheptanedioate carboxy-lyase (L-lysine-forming) (rxn00313_c0), EC 4.1.1.20
   H+ + meso-2,6-Diaminopimelate -> CO2 + L-Lysine  (cytosol)
   Genes: AAT18_RS10100
   KEGG R00451

8. 2,3,4,5-Tetrahydrodipicolinate:NADP+ oxidoreductase (rxn02929_c0), EC 1.3.1.26
   NADPH + H+ + Dihydrodipicolinate -> NADP + tetrahydrodipicolinate  (cytosol)
   KEGG R04199